Pathway: Nucleotide metabolism - Prosthecochloris sp. SCSIO W1103
KEGG pathway proi01232
Organism: Prosthecochloris sp. SCSIO W1103 (Prokaryotes > Bacteria > Chlorobiota > Prosthecochloris)
Projected from a reference pathway through KEGG orthologs, so not all of it need apply to this organism.
Only part of this genome's gene assignments is listed here.
Class: Pathway map

[Adenine ribonucleotide biosynthesis, IMP => ADP,ATP (module M00049, complete in this genome)]
Step 1: IMP => N6-(1,2-Dicarboxyethyl)-AMP. Reaction R01135.
Step 2: N6-(1,2-Dicarboxyethyl)-AMP => AMP. N6-(1,2-Dicarboxyethyl)-AMP <=> Fumarate + AMP (R01083, EC 4.3.2.2). Catalysed by adenylosuccinate lyase: purB (OO005_06860).
Step 3: AMP <=> ADP. ATP + AMP <=> 2 ADP (R00127, EC 2.7.4.3). Catalysed by adenylate kinase: adk (OO005_06210).
Step 4: ADP <=> ATP. Reaction R00331.

[Guanine ribonucleotide biosynthesis, IMP => GDP,GTP (module M00050, partly present)]
Step 1: IMP => Xanthosine 5'-phosphate. IMP + NAD+ + H2O <=> Xanthosine 5'-phosphate + NADH + H+ (R01130, EC 1.1.1.205). Catalysed by IMP dehydrogenase: guaB (OO005_07595).
Step 2: Xanthosine 5'-phosphate => GMP. ATP + Xanthosine 5'-phosphate + Ammonia <=> AMP + Diphosphate + GMP (R01230, EC 6.3.5.2). Catalysed by GMP synthase (glutamine-hydrolysing): guaA (OO005_11515). Alternatively: ATP + Xanthosine 5'-phosphate + L-Glutamine + H2O <=> AMP + Diphosphate + GMP + L-Glutamate (R01231, EC 6.3.5.2). Catalysed by GMP synthase (glutamine-hydrolysing): guaA.
Step 3: GMP <=> GDP. ATP + GMP <=> ADP + GDP (R00332, EC 2.7.4.8). Catalysed by guanylate kinase: gmk (OO005_11125).
Step 4: GDP <=> GTP. Reaction R00330.

[Pyrimidine deoxyribonucleotide biosynthesis, UDP => dTTP (module M00938, partly present)]
Step 1: UDP <=> dUDP. dUDP + Thioredoxin disulfide + H2O <=> Thioredoxin + UDP (R02018, EC 1.17.4.1). Catalysed by ribonucleoside-diphosphate reductase alpha chain: OO005_09605.
Step 2: dUDP <=> dUTP. Reaction R02331.
Step 3: dUTP => dUMP. dUTP + H2O <=> dUMP + Diphosphate (R02100, EC 3.6.1.23). Catalysed by dUTP diphosphatase: dut (OO005_08255).
Step 4: dUMP => dTMP. 5,10-Methylenetetrahydrofolate + dUMP + NADPH + H+ <=> Tetrahydrofolate + dTMP + NADP+ (R06613, EC 2.1.1.148). Catalysed by thymidylate synthase (FAD): thyX (OO005_02425).
Step 5: dTMP => dTDP. ATP + dTMP <=> ADP + dTDP (R02094, EC 2.7.4.9). Catalysed by dTMP kinase: tmk (OO005_07695).
Step 6: dTDP <=> dTTP. Reaction R02093.

[Adenine ribonucleotide degradation, AMP => Urate (module M00958, partly present)]
Step 1: AMP => IMP. Reaction R00181.
Step 2: IMP => Inosine. IMP + H2O <=> Inosine + Orthophosphate (R01126, EC 3.1.3.5, 3.1.3.-). Catalysed by 5'/3'-nucleotidase: surE (OO005_02410); GMP/IMP 5'-nucleotidase: yrfG (OO005_04715).
Step 3: From the substrate of step 1: AMP => Adenosine. AMP + H2O <=> Adenosine + Orthophosphate (R00183, EC 3.1.3.5). Catalysed by 5'/3'-nucleotidase: surE.
Step 4: Adenosine => Inosine. Adenosine + H2O <=> Inosine + Ammonia (R01560, EC 3.5.4.4). Catalysed by purine-nucleoside/S-methyl-5'-thioadenosine phosphorylase / adenosine deaminase: pgeF (OO005_12735).
Step 5: Inosine <=> Hypoxanthine. Inosine + Orthophosphate <=> Hypoxanthine + alpha-D-Ribose 1-phosphate (R01863, EC 2.4.2.1). Catalysed by purine-nucleoside/S-methyl-5'-thioadenosine phosphorylase / adenosine deaminase: pgeF.
Step 6: Hypoxanthine => Xanthine. Reaction R01768 or R01769.
Step 7: Xanthine => Urate. Reaction R02103 or R02107.

[Guanine ribonucleotide degradation, GMP => Urate (module M00959, partly present)]
Step 1: GMP => Guanosine. GMP + H2O <=> Guanosine + Orthophosphate (R01227, EC 3.1.3.5, 3.1.3.-). Catalysed by 5'/3'-nucleotidase: surE; GMP/IMP 5'-nucleotidase: yrfG.
Step 2: Guanosine <=> Guanine. Guanosine + Orthophosphate <=> Guanine + alpha-D-Ribose 1-phosphate (R02147, EC 2.4.2.1). Catalysed by purine-nucleoside/S-methyl-5'-thioadenosine phosphorylase / adenosine deaminase: pgeF.
Step 3: Guanine => Xanthine. Reaction R01676.
Step 4: Xanthine => Urate. Reaction R02103 or R02107.

[Further reactions]
* ADP => dADP. dADP + Thioredoxin disulfide + H2O <=> Thioredoxin + ADP (R02017, EC 1.17.4.1). Catalysed by ribonucleoside-diphosphate reductase alpha chain: OO005_09605.
* GDP => dGDP. dGDP + Thioredoxin disulfide + H2O <=> GDP + Thioredoxin (R02019, EC 1.17.4.1). Catalysed by ribonucleoside-diphosphate reductase alpha chain: OO005_09605.
* CDP => dCDP. dCDP + Thioredoxin disulfide + H2O <=> Thioredoxin + CDP (R02024, EC 1.17.4.1). Catalysed by ribonucleoside-diphosphate reductase alpha chain: OO005_09605.
* UMP <=> UDP. ATP + UMP <=> ADP + UDP (R00158, EC 2.7.4.22). Catalysed by uridylate kinase: pyrH (OO005_02555).
* Adenine => Hypoxanthine. Adenine + H2O <=> Hypoxanthine + Ammonia (R01244, EC 3.5.4.2). Catalysed by adenine deaminase: OO005_03725.
* Hypoxanthine => IMP. IMP + Diphosphate <=> Hypoxanthine + 5-Phospho-alpha-D-ribose 1-diphosphate (R01132, EC 2.4.2.8). Catalysed by hypoxanthine phosphoribosyltransferase: hpt (OO005_03720).
* dGMP => Deoxyguanosine. dGMP + H2O <=> Deoxyguanosine + Orthophosphate (R01968, EC 3.1.3.5). Catalysed by 5'/3'-nucleotidase: surE.
* Guanine => GMP. GMP + Diphosphate <=> Guanine + 5-Phospho-alpha-D-ribose 1-diphosphate (R01229, EC 2.4.2.8). Catalysed by hypoxanthine phosphoribosyltransferase: hpt.
* dGMP <=> dGDP. ATP + dGMP <=> ADP + dGDP (R02090, EC 2.7.4.8). Catalysed by guanylate kinase: gmk.
* UMP => Uridine. UMP + H2O <=> Uridine + Orthophosphate (R00963, EC 3.1.3.5). Catalysed by 5'/3'-nucleotidase: surE.
* CMP => Cytidine. CMP + H2O <=> Cytidine + Orthophosphate (R00511, EC 3.1.3.5). Catalysed by 5'/3'-nucleotidase: surE.
* CMP <=> CDP. ATP + CMP <=> ADP + CDP (R00512, EC 2.7.4.25). Catalysed by CMP/dCMP kinase: cmk (OO005_02605).
* dUMP => dUDP. ATP + dUMP <=> ADP + dUDP (R02098, EC 2.7.4.9). Catalysed by dTMP kinase: tmk.
* dUMP => Deoxyuridine. dUMP + H2O <=> Deoxyuridine + Orthophosphate (R02102, EC 3.1.3.5). Catalysed by 5'/3'-nucleotidase: surE.
* dCMP => Deoxycytidine. dCMP + H2O <=> Deoxycytidine + Orthophosphate (R01664, EC 3.1.3.5). Catalysed by 5'/3'-nucleotidase: surE.
* dCMP <=> dCDP. ATP + dCMP <=> ADP + dCDP (R01665, EC 2.7.4.25). Catalysed by CMP/dCMP kinase: cmk.
* dTMP => Thymidine. dTMP + H2O <=> Thymidine + Orthophosphate (R01569, EC 3.1.3.5). Catalysed by 5'/3'-nucleotidase: surE.
* Adenosine <=> Adenine. Adenosine + Orthophosphate <=> Adenine + alpha-D-Ribose 1-phosphate (R01561, EC 2.4.2.1). Catalysed by purine-nucleoside/S-methyl-5'-thioadenosine phosphorylase / adenosine deaminase: pgeF.
* Xanthine => Xanthosine 5'-phosphate. Xanthosine 5'-phosphate + Diphosphate <=> Xanthine + 5-Phospho-alpha-D-ribose 1-diphosphate (R02142, EC 2.4.2.8). Catalysed by hypoxanthine phosphoribosyltransferase: hpt.
* Xanthosine 5'-phosphate => Xanthosine. Xanthosine 5'-phosphate + H2O <=> Xanthosine + Orthophosphate (R02719, EC 3.1.3.5). Catalysed by 5'/3'-nucleotidase: surE.
* XTP => Xanthosine 5'-phosphate. XTP + H2O <=> Xanthosine 5'-phosphate + Diphosphate (R02720, EC 3.6.1.66). Catalysed by XTP/dITP diphosphohydrolase: rdgB (OO005_03055).
* dITP => 2'-Deoxyinosine 5'-phosphate. dITP + H2O <=> 2'-Deoxyinosine 5'-phosphate + Diphosphate (R03531, EC 3.6.1.66). Catalysed by XTP/dITP diphosphohydrolase: rdgB.
* 2'-Deoxyinosine 5'-phosphate => Deoxyinosine. 2'-Deoxyinosine 5'-phosphate + H2O <=> Deoxyinosine + Orthophosphate (R12958, EC 3.1.3.5). Catalysed by 5'/3'-nucleotidase: surE.
* dAMP <=> dADP. ATP + dAMP <=> ADP + dADP (R01547, EC 2.7.4.3). Catalysed by adenylate kinase: adk.
* dAMP => Deoxyadenosine. dAMP + H2O <=> Deoxyadenosine + Orthophosphate (R02088, EC 3.1.3.5). Catalysed by 5'/3'-nucleotidase: surE.

[Modules complete in this genome]
* Adenine ribonucleotide biosynthesis, IMP => ADP,ATP (M00049)
